A KEGG organism pathway
Organism: Pauljensenia hongkongensis (Prokaryotes > Bacteria > Actinomycetota > Pauljensenia)
Genes are placed on KEGG's reference pathway by orthology. The organism may not use every step.
Only part of this genome's gene assignments is listed here.

Reactions
- D-erythro-3-Methylmalate => 2-Oxobutanoate. 2-Oxobutanoate + CO2 + NADH + H+ <=> D-erythro-3-Methylmalate + NAD+ (R00994, EC 1.1.1.85). Catalysed by 3-isopropylmalate dehydrogenase: BH719_02255.
- (2R,3S)-3-Isopropylmalate => (2S)-2-Isopropyl-3-oxosuccinate. (2R,3S)-3-Isopropylmalate + NAD+ <=> (2S)-2-Isopropyl-3-oxosuccinate + NADH + H+ (R04426, EC 1.1.1.85). Catalysed by 3-isopropylmalate dehydrogenase: BH719_02255.
- 2-Oxoglutarate => Succinyl-CoA. 2-Oxoglutarate + CoA + NAD+ <=> Succinyl-CoA + CO2 + NADH + H+ (R08549, EC 1.2.1.105). Catalysed by dihydrolipoyl dehydrogenase: BH719_00755.
- 2-Oxoadipate => Glutaryl-CoA. 2-Oxoadipate + CoA + NAD+ <=> Glutaryl-CoA + CO2 + NADH + H+ (R01933, EC 1.2.1.-). Catalysed by dihydrolipoyl dehydrogenase: BH719_00755.
- Pyruvate => Acetyl-CoA. Pyruvate + CoA + NAD+ <=> Acetyl-CoA + CO2 + NADH + H+ (R00209, EC 1.2.1.104). Catalysed by dihydrolipoyl dehydrogenase: BH719_00755.
- 3-Methyl-2-oxobutanoic acid => 2-Methylpropanoyl-CoA. 3-Methyl-2-oxobutanoic acid + CoA + NAD+ <=> 2-Methylpropanoyl-CoA + CO2 + NADH + H+ (R01210, EC 1.2.1.25). Catalysed by dihydrolipoyl dehydrogenase: BH719_00755; 2-oxoisovalerate dehydrogenase E1 component: BH719_08865.
- (S)-3-Methyl-2-oxopentanoic acid => (S)-2-Methylbutanoyl-CoA. (S)-3-Methyl-2-oxopentanoic acid + CoA + NAD+ <=> (S)-2-Methylbutanoyl-CoA + CO2 + NADH + H+ (R03171, EC 1.2.1.25). Catalysed by dihydrolipoyl dehydrogenase: BH719_00755; 2-oxoisovalerate dehydrogenase E1 component: BH719_08865.
- (2R,3S)-3-Isopropylmalate => 4-Methyl-2-oxopentanoate. (2R,3S)-3-Isopropylmalate + NAD+ <=> 4-Methyl-2-oxopentanoate + CO2 + NADH + H+ (R10052, EC 1.1.1.85). Catalysed by 3-isopropylmalate dehydrogenase: BH719_02255.
- 4-Methyl-2-oxopentanoate => 3-Methylbutanoyl-CoA. 4-Methyl-2-oxopentanoate + CoA + NAD+ <=> 3-Methylbutanoyl-CoA + CO2 + NADH + H+ (R01651, EC 1.2.1.25). Catalysed by dihydrolipoyl dehydrogenase: BH719_00755; 2-oxoisovalerate dehydrogenase E1 component: BH719_08865.

Name of this pathway: 2-Oxocarboxylic acid metabolism - Pauljensenia hongkongensis
KEGG pathway phon01210
Class: Pathway map

2-Oxocarboxylic acids, also called 2-oxo acids and alpha-keto acids, are the most elementary set of metabolites that includes pyruvate (2-oxopropanoate), 2-oxobutanoate, oxaloacetate (2-oxosuccinate) and 2-oxoglutarate. This diagram illustrates the architecture of chain extension and modification reaction modules for 2-oxocarboxylic acids. The chain extension module RM001 is a tricarboxylic pathway where acetyl-CoA derived carbon is used to extend the chain length by one. The chain modification modules RM002 (including RM032) and RM033, together with a reductive amination step (RC00006 or RC00036), generate basic and branched-chain amino acids, respectively. The modification module RM030 is used in the biosynthesis of glucosinolates, a class of plant secondary metabolites, for conversion to oxime followed by addition of thio-glucose moiety. Furthermore, the chain extension from 2-oxoadipate to 2-oxosuberate is followed by coenzyme B biosynthesis in methonogenic archaea.

Modules complete in this genome
- Leucine biosynthesis, 2-oxoisovalerate => 2-oxoisocaproate (M00432)
